bin_024 (David-Lee86/min-com-choc): adenosylcobalamin biosynthesis from adenosylcobinamide-GDP I
Organism: an organism or community that the file does not name
3 reactions and 4 genes.

- β-nicotinate D-ribonucleotide + 5,6-dimethylbenzimidazole -> α-ribazole 5'-phosphate + nicotinate + H+ in the cytosol. Nicotinate-nucleotide:dimethylbenzimidazole, encoded by (bin_024_contig65_60290_60796_-) or (bin_024_contig65_60948_61346_-).
- adenosylcobinamide-GDP + α-ribazole 5'-phosphate -> adenosylcobalamin 5'-phosphate + GMP + H+ in the cytosol. CobS, encoded by bin_024_contig65_59569_60285_-.
- adenosylcobalamin 5'-phosphate + H2O -> adenosylcobalamin + phosphate in the cytosol. CobC, encoded by bin_024_contig4_57375_58064_+.

Genes: bin_024_contig65_60290_60796_-, bin_024_contig65_60948_61346_-, bin_024_contig65_59569_60285_-, bin_024_contig4_57375_58064_+